Cardiolipin Biosynthesis CL(14:0/18:2(9Z,12Z)/22:5(4Z,7Z,10Z,13Z,16Z)/20:2(11Z,14Z)) (PW277442)

Organism: Mus musculus
Category: Metabolic
Propagated by homology from PW202941

Description:
Cardiolipin (CL) is an important component of the inner mitochondrial membrane where it constitutes about 20% of the total lipid composition. It is essential for the optimal function of numerous enzymes that are involved in mitochondrial energy metabolism (Wikipedia). Cardiolipin biosynthesis occurs mainly in the mitochondria, but there also exists an alternative synthesis route for CDP-diacylglycerol that takes place in the endoplasmic reticulum. This second route may supplement this pathway. All membrane-localized enzymes are coloured dark green in the image. First, dihydroxyacetone phosphate (or glycerone phosphate) from glycolysis is used by the cytosolic enzyme glycerol-3-phosphate dehydrogenase [NAD(+)] to synthesize sn-glycerol 3-phosphate. Second, the mitochondrial outer membrane enzyme glycerol-3-phosphate acyltransferase esterifies an acyl-group to the sn-1 position of sn-glycerol 3-phosphate to form 1-acyl-sn-glycerol 3-phosphate (lysophosphatidic acid or LPA). Third, the enzyme 1-acyl-sn-glycerol-3-phosphate acyltransferase converts LPA into phosphatidic acid (PA or 1,2-diacyl-sn-glycerol 3-phosphate) by esterifying an acyl-group to the sn-2 position of the glycerol backbone. PA is then transferred to the inner mitochondrial membrane to continue cardiolipin synthesis. Fourth, magnesium-dependent phosphatidate cytidylyltransferase catalyzes the conversion of PA into CDP-diacylglycerol. Fifth, CDP-diacylglycerol--glycerol-3-phosphate 3-phosphatidyltransferase synthesizes phosphatidylglycerophosphate (PGP). Sixth, phosphatidylglycerophosphatase and protein-tyrosine phosphatase dephosphorylates PGP to form phosphatidylglycerol (PG). Last, cardiolipin synthase catalyzes the synthesis of cardiolipin by transferring a phosphatidyl group from a second CDP-diacylglycerol to PG. It requires a divalent metal cation cofactor.

Reactions among these elements:
1. Dihydroxyacetone phosphate + NADH => Glycerol 3-phosphate + NAD; catalysed by Glycerol-3-phosphate dehydrogenase [NAD(+)], cytoplasmic (Gpd1)
2. CDP-DG(14:0/18:2(9Z,12Z)) + Glycerol 3-phosphate => PGP(14:0/18:2(9Z,12Z)) + Cytidine monophosphate; catalysed by CDP-diacylglycerol--glycerol-3-phosphate 3-phosphatidyltransferase, mitochondrial
3. Tetradecanoyl-CoA  + Glycerol 3-phosphate => Coenzyme A + LysoPA(14:0/0:0); catalysed by Glycerol-3-phosphate acyltransferase (Gpam), glycerol-3-phosphate acyltransferase
4. LysoPA(14:0/0:0) + Linoleoyl-CoA => Coenzyme A + PA(14:0/18:2(9Z,12Z)); catalysed by 1-Acyl-sn-glycerol-3-phosphate acyltransferase epsilon

Proteins:
Glycerol-3-phosphate dehydrogenase [NAD(+)], cytoplasmic (Gpd1, P13707); Glycerol-3-phosphate dehydrogenase [NAD(+)], cytoplasmic (Gpd1, Q5DTS5); 1-Acyl-sn-glycerol-3-phosphate acyltransferase epsilon (Agpat5, Q9D1E8); 1-acyl-sn-glycerol-3-phosphate acyltransferase epsilon (Agpat5, Q8CGN6); Phosphatidate cytidylyltransferase 2 (Cds2, Q99L43); Phosphatidate cytidylyltransferase 2 (Cds2, Q6NSU1); CDP-diacylglycerol--glycerol-3-phosphate 3-phosphatidyltransferase, mitochondrial (Pgs1, Q8BHF7); CDP-diacylglycerol--glycerol-3-phosphate 3-phosphatidyltransferase, mitochondrial (Pgs1, Q8R4R7); Phosphatidylglycerophosphatase and protein-tyrosine phosphatase 1 (Ptpmt1, Q66GT5); Phosphatidylglycerophosphatase and protein-tyrosine phosphatase 1 (Ptpmt1, Q9D622); Glycerol-3-phosphate acyltransferase; Cardiolipin synthase

Genes in the diagram:
Gpam, Crls1

Metabolites:
CDP-DG(14:0/18:2(9Z,12Z)); Coenzyme A; Cytidine monophosphate; Cytidine triphosphate; Dihydroxyacetone phosphate; Glycerol 3-phosphate; Hydrogen Ion; Linoleoyl-CoA; LysoPA(14:0/0:0); NAD; NADH; PA(14:0/18:2(9Z,12Z)); PG(16:0/16:0); PGP(14:0/18:2(9Z,12Z)); Phosphate; Pyrophosphate; Tetradecanoyl-CoA ; Water